A KEGG organism pathway
Organism: Paenibacillus polymyxa E681 (Prokaryotes > Bacteria > Bacilli > Paenibacillus)
Projected from a reference pathway through KEGG orthologs, so not all of it need apply to this organism.

Reaction sequence 1:
1) ADP => dADP. dADP + Thioredoxin disulfide + H2O <=> Thioredoxin + ADP (R02017, EC 1.17.4.1). Catalysed by ribonucleoside-diphosphate reductase alpha chain: PPE_00478, PPE_01773; ribonucleoside-diphosphate reductase beta chain: PPE_00477, PPE_01772.
2) dADP <=> dATP. ATP + dADP <=> ADP + dATP (R01137, EC 2.7.4.6). Catalysed by nucleoside-diphosphate kinase: PPE_02746.
3) New starting compound: GDP => dGDP. dGDP + Thioredoxin disulfide + H2O <=> GDP + Thioredoxin (R02019, EC 1.17.4.1). Catalysed by ribonucleoside-diphosphate reductase alpha chain: PPE_00478, PPE_01773; ribonucleoside-diphosphate reductase beta chain: PPE_00477, PPE_01772.
4) dGDP <=> dGTP. ATP + dGDP <=> ADP + dGTP (R01857, EC 2.7.4.6). Catalysed by nucleoside-diphosphate kinase: PPE_02746.
5) New starting compound: CDP => dCDP. dCDP + Thioredoxin disulfide + H2O <=> Thioredoxin + CDP (R02024, EC 1.17.4.1). Catalysed by ribonucleoside-diphosphate reductase alpha chain: PPE_00478, PPE_01773; ribonucleoside-diphosphate reductase beta chain: PPE_00477, PPE_01772.
6) dCDP <=> dCTP. ATP + dCDP <=> ADP + dCTP (R02326, EC 2.7.4.6). Catalysed by nucleoside-diphosphate kinase: PPE_02746.
7) New starting compound: UDP <=> dUDP. dUDP + Thioredoxin disulfide + H2O <=> Thioredoxin + UDP (R02018, EC 1.17.4.1). Catalysed by ribonucleoside-diphosphate reductase alpha chain: PPE_00478, PPE_01773; ribonucleoside-diphosphate reductase beta chain: PPE_00477, PPE_01772.
8) dUDP <=> dUTP. ATP + dUDP <=> ADP + dUTP (R02331, EC 2.7.4.6). Catalysed by nucleoside-diphosphate kinase: PPE_02746.

Reaction sequence 2:
1) UDP <=> dUDP. Reaction R02018 (PPE_00478, PPE_01773, PPE_00477, PPE_01772), as in step 7 of reaction sequence 1.
2) dUDP <=> dUTP. Reaction R02331 (PPE_02746), as in step 8 of reaction sequence 1.
3) dUTP => dUMP. dUTP + H2O <=> dUMP + Diphosphate (R02100, EC 3.6.1.23). Catalysed by dUTP diphosphatase: PPE_01940.
4) dUMP => dTMP. dUMP + 5,10-Methylenetetrahydrofolate <=> Dihydrofolate + dTMP (R02101, EC 2.1.1.45). Catalysed by thymidylate synthase: PPE_02528.
5) dTMP => dTDP. ATP + dTMP <=> ADP + dTDP (R02094, EC 2.7.4.9). Catalysed by dTMP kinase: PPE_00016.
6) dTDP <=> dTTP. ATP + dTDP <=> ADP + dTTP (R02093, EC 2.7.4.6). Catalysed by nucleoside-diphosphate kinase: PPE_02746.

Reaction sequence 3:
1) IMP => Xanthosine 5'-phosphate. IMP + NAD+ + H2O <=> Xanthosine 5'-phosphate + NADH + H+ (R01130, EC 1.1.1.205). Catalysed by IMP dehydrogenase: PPE_00088.
2) Xanthosine 5'-phosphate => GMP. ATP + Xanthosine 5'-phosphate + Ammonia <=> AMP + Diphosphate + GMP (R01230, EC 6.3.5.2). Catalysed by GMP synthase (glutamine-hydrolysing): PPE_00740. Alternatively: ATP + Xanthosine 5'-phosphate + L-Glutamine + H2O <=> AMP + Diphosphate + GMP + L-Glutamate (R01231, EC 6.3.5.2). Catalysed by GMP synthase (glutamine-hydrolysing): PPE_00740.
3) GMP <=> GDP. ATP + GMP <=> ADP + GDP (R00332, EC 2.7.4.8). Catalysed by guanylate kinase: PPE_02922.
4) GDP <=> GTP. ATP + GDP <=> ADP + GTP (R00330, EC 2.7.4.6). Catalysed by nucleoside-diphosphate kinase: PPE_02746.

Reaction sequence 4:
1) UMP <=> UDP. ATP + UMP <=> ADP + UDP (R00158, EC 2.7.4.22). Catalysed by uridylate kinase: pyrH (PPE_01919).
2) UDP <=> UTP. ATP + UDP <=> ADP + UTP (R00156, EC 2.7.4.6). Catalysed by nucleoside-diphosphate kinase: PPE_02746.
3) UTP => CTP. ATP + UTP + Ammonia <=> ADP + Orthophosphate + CTP (R00571, EC 6.3.4.2). Catalysed by CTP synthase: pyrG (PPE_00135). Alternatively: ATP + UTP + L-Glutamine + H2O <=> ADP + Orthophosphate + CTP + L-Glutamate (R00573, EC 6.3.4.2). Catalysed by CTP synthase: pyrG.
4) CTP <=> CDP. ATP + CDP <=> ADP + CTP (R00570, EC 2.7.4.6). Catalysed by nucleoside-diphosphate kinase: PPE_02746.

Reaction sequence 5:
1) IMP => N6-(1,2-Dicarboxyethyl)-AMP. GTP + IMP + L-Aspartate <=> GDP + Orthophosphate + N6-(1,2-Dicarboxyethyl)-AMP (R01135, EC 6.3.4.4). Catalysed by adenylosuccinate synthase: PPE_04919.
2) N6-(1,2-Dicarboxyethyl)-AMP => AMP. N6-(1,2-Dicarboxyethyl)-AMP <=> Fumarate + AMP (R01083, EC 4.3.2.2). Catalysed by adenylosuccinate lyase: PPE_00761.
3) AMP <=> ADP. ATP + AMP <=> 2 ADP (R00127, EC 2.7.4.3). Catalysed by adenylate kinase: PPE_04257.
4) ADP <=> ATP. ATP + NDP <=> ADP + Nucleoside triphosphate (R00331, EC 2.7.4.6). Catalysed by nucleoside-diphosphate kinase: PPE_02746.

Reaction sequence 6 (genes listed for only part of it):
1) AMP => IMP. Reaction R00181. No gene is listed for this step.
2) IMP => Inosine. IMP + H2O <=> Inosine + Orthophosphate (R01126, EC 3.1.3.5). Catalysed by 5'-nucleotidase: PPE_01549.
3) From the substrate of step 1: AMP => Adenosine. AMP + H2O <=> Adenosine + Orthophosphate (R00183, EC 3.1.3.5). Catalysed by 5'-nucleotidase: PPE_01549.
4) Adenosine => Inosine. Adenosine + H2O <=> Inosine + Ammonia (R01560, EC 3.5.4.4). Catalysed by purine-nucleoside/S-methyl-5'-thioadenosine phosphorylase / adenosine deaminase: PPE_03117.
5) Inosine <=> Hypoxanthine. Inosine + Orthophosphate <=> Hypoxanthine + alpha-D-Ribose 1-phosphate (R01863, EC 2.4.2.1). Catalysed by purine-nucleoside phosphorylase: PPE_02811; purine-nucleoside phosphorylase: deoD (PPE_04126); purine-nucleoside/S-methyl-5'-thioadenosine phosphorylase / adenosine deaminase: PPE_03117; purine/pyrimidine-nucleoside phosphorylase: PPE_01270.
6) Hypoxanthine => Xanthine. Reaction R01768 or R01769. No gene is listed for this step.
7) Xanthine => Urate. Reaction R02103 or R02107. No gene is listed for this step.

Reaction sequence 7 (genes listed for only part of it):
1) GMP => Guanosine. GMP + H2O <=> Guanosine + Orthophosphate (R01227, EC 3.1.3.5). Catalysed by 5'-nucleotidase: PPE_01549.
2) Guanosine <=> Guanine. Guanosine + Orthophosphate <=> Guanine + alpha-D-Ribose 1-phosphate (R02147, EC 2.4.2.1). Catalysed by purine-nucleoside phosphorylase: PPE_02811; purine-nucleoside phosphorylase: deoD; purine-nucleoside/S-methyl-5'-thioadenosine phosphorylase / adenosine deaminase: PPE_03117; purine/pyrimidine-nucleoside phosphorylase: PPE_01270.
3) Guanine => Xanthine. Reaction R01676. No gene is listed for this step.
4) Xanthine => Urate. Reaction R02103 or R02107. No gene is listed for this step.

Further reactions:
  Adenine <=> AMP. AMP + Diphosphate <=> Adenine + 5-Phospho-alpha-D-ribose 1-diphosphate (R00190, EC 2.4.2.7). Catalysed by adenine phosphoribosyltransferase: PPE_03617.
  Adenine => Hypoxanthine. Adenine + H2O <=> Hypoxanthine + Ammonia (R01244, EC 3.5.4.2). Catalysed by adenine deaminase: PPE_01791, PPE_04586.
  Hypoxanthine => IMP. IMP + Diphosphate <=> Hypoxanthine + 5-Phospho-alpha-D-ribose 1-diphosphate (R01132, EC 2.4.2.8). Catalysed by hypoxanthine phosphoribosyltransferase: PPE_00057.
  dGTP => Deoxyguanosine. dGTP + H2O <=> Deoxyguanosine + Triphosphate (R01856, EC 3.1.5.1). Catalysed by dGTPase: PPE_01111.
  Deoxyguanosine => dGMP. ATP + Deoxyguanosine <=> ADP + dGMP (R01967, EC 2.7.1.113). Catalysed by deoxyguanosine kinase: PPE_00888.
  dGMP => Deoxyguanosine. dGMP + H2O <=> Deoxyguanosine + Orthophosphate (R01968, EC 3.1.3.5). Catalysed by 5'-nucleotidase: PPE_01549.
  Deoxyguanosine <=> Guanine. Deoxyguanosine + Orthophosphate <=> Guanine + 2-Deoxy-D-ribose 1-phosphate (R01969, EC 2.4.2.1). Catalysed by purine-nucleoside phosphorylase: PPE_02811; purine-nucleoside phosphorylase: deoD.
  Guanine => GMP. GMP + Diphosphate <=> Guanine + 5-Phospho-alpha-D-ribose 1-diphosphate (R01229, EC 2.4.2.22, 2.4.2.8). Catalysed by hypoxanthine phosphoribosyltransferase: PPE_00057; xanthine phosphoribosyltransferase: PPE_01733, PPE_04761.
  dGMP <=> dGDP. ATP + dGMP <=> ADP + dGDP (R02090, EC 2.7.4.8). Catalysed by guanylate kinase: PPE_02922.
  Uracil => UMP. UMP + Diphosphate <=> Uracil + 5-Phospho-alpha-D-ribose 1-diphosphate (R00966, EC 2.4.2.9). Catalysed by uracil phosphoribosyltransferase: upp (PPE_04464); pyrimidine operon attenuation protein / uracil phosphoribosyltransferase: PPE_03106.
  UMP => Uridine. UMP + H2O <=> Uridine + Orthophosphate (R00963, EC 3.1.3.5). Catalysed by 5'-nucleotidase: PPE_01549.
  Uridine => UMP. ATP + Uridine <=> ADP + UMP (R00964, EC 2.7.1.48). Catalysed by uridine kinase: PPE_00239.
  Uridine => UMP. GTP + Uridine <=> GDP + UMP (R00968, EC 2.7.1.48). Catalysed by uridine kinase: PPE_00239.
  Uridine <=> Uracil. Uridine + Orthophosphate <=> Uracil + alpha-D-Ribose 1-phosphate (R01876, EC 2.4.2.2). Catalysed by pyrimidine-nucleoside phosphorylase: deoA (PPE_04125); purine/pyrimidine-nucleoside phosphorylase: PPE_01270.
  CMP => Cytidine. CMP + H2O <=> Cytidine + Orthophosphate (R00511, EC 3.1.3.5). Catalysed by 5'-nucleotidase: PPE_01549.
  Cytidine => CMP. ATP + Cytidine <=> ADP + CMP (R00513, EC 2.7.1.48). Catalysed by uridine kinase: PPE_00239.
  CMP <=> CDP. ATP + CMP <=> ADP + CDP (R00512, EC 2.7.4.25). Catalysed by CMP/dCMP kinase: PPE_02772.
  Cytidine => CMP. GTP + Cytidine <=> GDP + CMP (R00517, EC 2.7.1.48). Catalysed by uridine kinase: PPE_00239.
  Cytidine => Uridine. Cytidine + H2O <=> Uridine + Ammonia (R01878, EC 3.5.4.5). Catalysed by cytidine deaminase: PPE_04129.
  Cytidine <=> Cytosine. Cytidine + Orthophosphate <=> Cytosine + alpha-D-Ribose 1-phosphate (R02296, EC 2.4.2.2). Catalysed by pyrimidine-nucleoside phosphorylase: deoA; purine/pyrimidine-nucleoside phosphorylase: PPE_01270.
  dCMP => dUMP. dCMP + H2O <=> dUMP + Ammonia (R01663, EC 3.5.4.12). Catalysed by dCMP deaminase: PPE_03231.
  dUMP => dUDP. ATP + dUMP <=> ADP + dUDP (R02098, EC 2.7.4.9). Catalysed by dTMP kinase: PPE_00016.
  dUMP => Deoxyuridine. dUMP + H2O <=> Deoxyuridine + Orthophosphate (R02102, EC 3.1.3.5). Catalysed by 5'-nucleotidase: PPE_01549.
  Deoxyuridine => dUMP. ATP + Deoxyuridine <=> ADP + dUMP (R02099, EC 2.7.1.21). Catalysed by thymidine kinase: PPE_02825.
  dCMP => Deoxycytidine. dCMP + H2O <=> Deoxycytidine + Orthophosphate (R01664, EC 3.1.3.5). Catalysed by 5'-nucleotidase: PPE_01549.
  Deoxycytidine => dCMP. ATP + Deoxycytidine <=> ADP + dCMP (R01666, EC 2.7.1.74). Catalysed by deoxyadenosine/deoxycytidine kinase: PPE_00889.
  dCMP <=> dCDP. ATP + dCMP <=> ADP + dCDP (R01665, EC 2.7.4.25). Catalysed by CMP/dCMP kinase: PPE_02772.
  Deoxycytidine => Deoxyuridine. Deoxycytidine + H2O <=> Deoxyuridine + Ammonia (R02485, EC 3.5.4.5). Catalysed by cytidine deaminase: PPE_04129.
  dTMP => Thymidine. dTMP + H2O <=> Thymidine + Orthophosphate (R01569, EC 3.1.3.5). Catalysed by 5'-nucleotidase: PPE_01549.
  Thymidine => dTMP. ATP + Thymidine <=> ADP + dTMP (R01567, EC 2.7.1.21). Catalysed by thymidine kinase: PPE_02825.
  Thymidine <=> Thymine. Thymidine + Orthophosphate <=> Thymine + 2-Deoxy-D-ribose 1-phosphate (R01570, EC 2.4.2.2). Catalysed by pyrimidine-nucleoside phosphorylase: deoA; purine/pyrimidine-nucleoside phosphorylase: PPE_01270.
  dTTP => dTMP. dTTP + H2O <=> dTMP + Diphosphate (R11323, EC 3.6.1.-). Catalysed by nucleoside triphosphate pyrophosphatase: PPE_03668.
  Adenosine <=> Adenine. Adenosine + Orthophosphate <=> Adenine + alpha-D-Ribose 1-phosphate (R01561, EC 2.4.2.1). Catalysed by purine-nucleoside phosphorylase: PPE_02811; purine-nucleoside phosphorylase: deoD; purine-nucleoside/S-methyl-5'-thioadenosine phosphorylase / adenosine deaminase: PPE_03117; purine/pyrimidine-nucleoside phosphorylase: PPE_01270.
  Xanthine => Xanthosine 5'-phosphate. Xanthosine 5'-phosphate + Diphosphate <=> Xanthine + 5-Phospho-alpha-D-ribose 1-diphosphate (R02142, EC 2.4.2.22, 2.4.2.8). Catalysed by hypoxanthine phosphoribosyltransferase: PPE_00057; xanthine phosphoribosyltransferase: PPE_01733, PPE_04761.
  Xanthosine 5'-phosphate => Xanthosine. Xanthosine 5'-phosphate + H2O <=> Xanthosine + Orthophosphate (R02719, EC 3.1.3.5). Catalysed by 5'-nucleotidase: PPE_01549.
  Xanthosine <=> Xanthine. Xanthosine + Orthophosphate <=> Xanthine + alpha-D-Ribose 1-phosphate (R02297, EC 2.4.2.1). Catalysed by purine-nucleoside phosphorylase: PPE_02811; purine-nucleoside phosphorylase: deoD; purine/pyrimidine-nucleoside phosphorylase: PPE_01270.
  ATP => dATP. ATP + Formate <=> dATP + CO2 + H2O (R11634, EC 1.1.98.6). Catalysed by ribonucleoside-triphosphate reductase (formate): PPE_04572.
  GTP => dGTP. GTP + Formate <=> dGTP + CO2 + H2O (R11633, EC 1.1.98.6). Catalysed by ribonucleoside-triphosphate reductase (formate): PPE_04572.
  UTP => UMP. UTP + H2O <=> UMP + Diphosphate (R00662, EC 3.6.1.-). Catalysed by nucleoside triphosphate pyrophosphatase: PPE_03668.
  UTP => dUTP. UTP + Formate <=> dUTP + CO2 + H2O (R11635, EC 1.1.98.6). Catalysed by ribonucleoside-triphosphate reductase (formate): PPE_04572.
  CTP => CMP. CTP + H2O <=> CMP + Diphosphate (R00515, EC 3.6.1.-). Catalysed by nucleoside triphosphate pyrophosphatase: PPE_03668.
  CTP => dCTP. CTP + Formate <=> dCTP + CO2 + H2O (R11636, EC 1.1.98.6). Catalysed by ribonucleoside-triphosphate reductase (formate): PPE_04572.
  XTP => Xanthosine 5'-phosphate. XTP + H2O <=> Xanthosine 5'-phosphate + Diphosphate (R02720, EC 3.6.1.66). Catalysed by XTP/dITP diphosphohydrolase: PPE_03743.
  dIDP <=> dITP. ATP + dIDP <=> ADP + dITP (R03530, EC 2.7.4.6). Catalysed by nucleoside-diphosphate kinase: PPE_02746.
  dITP => 2'-Deoxyinosine 5'-phosphate. dITP + H2O <=> 2'-Deoxyinosine 5'-phosphate + Diphosphate (R03531, EC 3.6.1.66). Catalysed by XTP/dITP diphosphohydrolase: PPE_03743.
  2'-Deoxyinosine 5'-phosphate => Deoxyinosine. 2'-Deoxyinosine 5'-phosphate + H2O <=> Deoxyinosine + Orthophosphate (R12958, EC 3.1.3.5). Catalysed by 5'-nucleotidase: PPE_01549.
  Deoxyinosine <=> Hypoxanthine. Deoxyinosine + Orthophosphate <=> Hypoxanthine + 2-Deoxy-D-ribose 1-phosphate (R02748, EC 2.4.2.1). Catalysed by purine-nucleoside phosphorylase: PPE_02811; purine-nucleoside phosphorylase: deoD.
  IDP <=> ITP. ATP + IDP <=> ADP + ITP (R00722, EC 2.7.4.6). Catalysed by nucleoside-diphosphate kinase: PPE_02746.
  dAMP <=> dADP. ATP + dAMP <=> ADP + dADP (R01547, EC 2.7.4.3). Catalysed by adenylate kinase: PPE_04257.
  dAMP => Deoxyadenosine. dAMP + H2O <=> Deoxyadenosine + Orthophosphate (R02088, EC 3.1.3.5). Catalysed by 5'-nucleotidase: PPE_01549.
  Deoxyadenosine => dAMP. ATP + Deoxyadenosine <=> ADP + dAMP (R02089, EC 2.7.1.76). Catalysed by deoxyadenosine/deoxycytidine kinase: PPE_00889.
  Deoxyadenosine <=> Adenine. Deoxyadenosine + Orthophosphate <=> Adenine + 2-Deoxy-D-ribose 1-phosphate (R02557, EC 2.4.2.1). Catalysed by purine-nucleoside phosphorylase: PPE_02811; purine-nucleoside phosphorylase: deoD.

The pathway described above: Nucleotide metabolism - Paenibacillus polymyxa E681
KEGG pathway ppy01232
Class: Pathway map

Modules complete in this genome:
  Adenine ribonucleotide biosynthesis, IMP => ADP,ATP (M00049)
  Guanine ribonucleotide biosynthesis, IMP => GDP,GTP (M00050)
  Pyrimidine ribonucleotide biosynthesis, UMP => UDP/UTP,CDP/CTP (M00052)
  Deoxyribonucleotide biosynthesis, ADP/GDP/CDP/UDP => dATP/dGTP/dCTP/dUTP (M00053)
  Pyrimidine deoxyribonucleotide biosynthesis, UDP => dTTP (M00938)
